Cardiolipin Biosynthesis CL(i-12:0/i-19:0/i-13:0/i-15:0) (SMP0053459, PW054367)

Organism: Homo sapiens
Category: Disease

Description
Cardiolipin (CL) is an important component of the inner mitochondrial membrane where it constitutes about 20% of the total lipid composition. It is essential for the optimal function of numerous enzymes that are involved in mitochondrial energy metabolism. (Wikipedia) Cardiolipin biosynthesis occurs mainly in the mitochondria, but there also exists an alternative synthesis route for CDP-diacylglycerol that takes place in the endoplasmic reticulum. This second route may supplement this pathway. All membrane-localized enzymes are coloured dark green in the image. First, dihydroxyacetone phosphate (or glycerone phosphate) from glycolysis is used by the cytosolic enzyme glycerol-3-phosphate dehydrogenase [NAD(+)] to synthesize sn-glycerol 3-phosphate. Second, the mitochondrial outer membrane enzyme glycerol-3-phosphate acyltransferase esterifies an acyl-group to the sn-1 position of sn-glycerol 3-phosphate to form 1-acyl-sn-glycerol 3-phosphate (lysophosphatidic acid or LPA). Third, the enzyme 1-acyl-sn-glycerol-3-phosphate acyltransferase converts LPA into phosphatidic acid (PA or 1,2-diacyl-sn-glycerol 3-phosphate) by esterifying an acyl-group to the sn-2 position of the glycerol backbone. PA is then transferred to the inner mitochondrial membrane to continue cardiolipin synthesis. Fourth, magnesium-dependent phosphatidate cytidylyltransferase catalyzes the conversion of PA into CDP-diacylglycerol. Fifth, CDP-diacylglycerol--glycerol-3-phosphate 3-phosphatidyltransferase synthesizes phosphatidylglycerophosphate (PGP). Sixth, phosphatidylglycerophosphatase and protein-tyrosine phosphatase dephosphorylates PGP to form phosphatidylglycerol (PG). Last, cardiolipin synthase catalyzes the synthesis of cardiolipin by transferring a phosphatidyl group from a second CDP-diacylglycerol to PG. It requires a divalent metal cation cofactor. Newly synthesized cardiolipins undergo remodeling, a process carried out by the enzyme tafazzin. A mutated tafazzin gene disrupts this post-synthetic remodeling and causes Barth syndrome (BTHS), an X-linked human disease (PMID: 16973164). BTHS patients seem to lack acyl specificity and consequently, many potential cardiolipin species can exist (PMID: 16226238).

Proteins
Phosphatidate cytidylyltransferase 2 (CDS2, O95674); Cardiolipin synthase (CRLS1, Q9UJA2); CDP-diacylglycerol--glycerol-3-phosphate 3-phosphatidyltransferase, mitochondrial (PGS1, Q32NB8); Glycerol-3-phosphate acyltransferase 1, mitochondrial (GPAM, Q9HCL2); Glycerol-3-phosphate dehydrogenase [NAD(+)], cytoplasmic (GPD1, P21695); Phosphatidylglycerophosphatase and protein-tyrosine phosphatase 1 (PTPMT1, Q8WUK0); 1-acyl-sn-glycerol-3-phosphate acyltransferase epsilon (AGPAT5, Q9NUQ2)

Metabolites
CDP-DG(i-12:0/i-19:0); CDP-DG(i-13:0/i-15:0); CL(i-12:0/i-19:0/i-13:0/i-15:0); Coenzyme A; Cytidine monophosphate; Cytidine triphosphate; Dihydroxyacetone phosphate; Glycerol 3-phosphate; Hydrogen Ion; Isododecanoyl-CoA; Isononadecanoyl-CoA; LPA(i-12:0/0:0); NAD; NADH; PA(i-12:0/i-19:0); PG(i-12:0/i-19:0); PGP(i-12:0/i-19:0); Phosphate; Pyrophosphate; Water

Steps
1. NADH + Dihydroxyacetone phosphate + Hydrogen Ion => NAD + Glycerol 3-phosphate; catalysed by Glycerol-3-phosphate dehydrogenase [NAD(+)], cytoplasmic (GPD1)
2. Isododecanoyl-CoA + Glycerol 3-phosphate => Coenzyme A + LPA(i-12:0/0:0); catalysed by Glycerol-3-phosphate acyltransferase 1, mitochondrial (GPAM)
3. LPA(i-12:0/0:0) + Isononadecanoyl-CoA => Coenzyme A + PA(i-12:0/i-19:0); catalysed by 1-acyl-sn-glycerol-3-phosphate acyltransferase epsilon (AGPAT5)
4. Cytidine triphosphate + PA(i-12:0/i-19:0) => CDP-DG(i-12:0/i-19:0) + Pyrophosphate; catalysed by Phosphatidate cytidylyltransferase 2 (CDS2); EC 2.7.7.41
5. CDP-DG(i-12:0/i-19:0) + Glycerol 3-phosphate => Cytidine monophosphate + PGP(i-12:0/i-19:0); catalysed by CDP-diacylglycerol--glycerol-3-phosphate 3-phosphatidyltransferase, mitochondrial (PGS1); EC 2.7.8.5
6. Water + PGP(i-12:0/i-19:0) => PG(i-12:0/i-19:0) + Phosphate; catalysed by Phosphatidylglycerophosphatase and protein-tyrosine phosphatase 1 (PTPMT1)
7. CDP-DG(i-13:0/i-15:0) + PG(i-12:0/i-19:0) => Cytidine monophosphate + CL(i-12:0/i-19:0/i-13:0/i-15:0); catalysed by Cardiolipin synthase (CRLS1)

Linked pathways
Glycolysis via Dihydroxyacetone phosphate

References
PMID 16678169, PMID 21173190, PMID 22409430, PMID 18238778, PMID 16460752, PMID 24549054, PMID 7772607, PMID 14702039, PMID 17974005